SRR9220123.asm1 (Gibbons-Lab/2021_microbiome_course_data): Pyrimidine catabolism
Organism: an organism or community that the file does not name
5 reactions and 3 genes.
The model file names no subsystems; reactions are grouped by the subsystem or pathway that their identifiers have in BiGG, VMH, KEGG or MetaCyc, so a group may be only a fragment of its pathway.

1. Dihydropyrimidinase (5,6-dihydrouracil), EC 3.5.2.2
   5,6-dihydrouracil + H2O → N-Carbamoyl-beta-alanine + H+  (cytosol)
   Genes: k141_71_10
   Rhea 16121, 16122; KEGG R02269; MetaNetX MNXR97432

2. B-ureidopropionase, EC 3.5.1.6
   N-Carbamoyl-beta-alanine + H2O + 2 H+ → Beta-Alanine + CO2 + Ammonium  (cytosol)
   Rhea 11184, 11185; KEGG R00905; MetaNetX MNXR96347

3. Dihydropyrimidinase (dihydrothymine), EC 3.5.2.2
   5,6-Dihydrothymine + H2O → 3-Ureidoisobutyrate + H+  (cytosol)
   Genes: k141_71_10
   Rhea 37335, 37336; MetaNetX MNXR97433

4. Dihydrouracil dehydrogenase (NADP), EC 1.3.1.2
   5,6-dihydrouracil + NADP+ ⇌ H+ + NADPH + Uracil  (cytosol)
   Genes: k141_109_49 or (k141_109_49 and k141_110_142)
   Rhea 18093, 18094; KEGG R00978; MetaNetX MNXR97814

5. Dihydrothymin dehydrogenase (NADP), EC 1.3.1.2
   5,6-Dihydrothymine + NADP+ ⇌ H+ + NADPH + Thymine  (cytosol)
   Genes: k141_109_49 or (k141_109_49 and k141_110_142)
   MetaNetX MNXR97815

Genes: k141_71_10, k141_109_49, k141_110_142